272563.120.PATRIC.KEGGprot.bhi (csbl/cdifficile_diet_interactions): Tyrosine metabolism
Organism: an organism or community that the file does not name
5 reactions and 7 genes.
The model file names no subsystems; reactions are grouped by the subsystem or pathway that their identifiers have in BiGG, VMH, KEGG or MetaCyc, so a group may be only a fragment of its pathway.
Identifiers like cdf:CD630_03340 are KEGG genes, often of other species, which seem to stand in for this genome's matching genes.

reaction | equation | compartment | EC | gene rule | PMID
3,4-Dihydroxyphenylglycolaldehyde Reductase | 3,4-Dihydroxymandelaldehyde + NADH + H+ <-> 3,4-Dihydroxyphenylethyleneglycol + NAD | cytosol | 1.1.1.1 | cdf:CD630_03340 or pdc:CDIF630_03291 or toc:Toce_0214 or pdc:CDIF630_03250 or pfu:PF0075 | -
3-Fumarylpyruvate Fumarylhydrolase | 3-Fumarylpyruvate + H2O -> Pyruvate + H+ + Fumarate | cytosol | 3.7.1.-, 3.7.1.20, 3.7.1.5 | aqt:FN924_17550 or gej:A0V43_04730 | -
Homogentisate:oxygen 1,2-oxidoreductase (decyclizing) | O2 + Homogentisate -> 4-Maleylacetoacetate + H+ | cytosol | 1.13.11.5 | - | -
4-Maleylacetoacetate cis-trans-isomerase | 4-Maleylacetoacetate <-> Fumarylacetoacetate | cytosol | 5.2.1.2 | - | -
4-Fumarylacetoacetate Fumarylhydrolase | Fumarylacetoacetate + H2O -> H+ + Fumarate + Acetoacetate | cytosol | 3.7.1.2 | - | -